Alternate Carbon Metabolism in Bacillus subtilis subsp. subtilis str. 168
Subsystem of cl2-1a_transposed_filled_constrained (YahyaFarooqi/AntiGEM), a genome-scale metabolic model of Bacillus subtilis subsp. subtilis str. 168. It holds 6 reactions and 5 genes.
The model file names no subsystems; reactions are grouped by the subsystem or pathway that their identifiers have in BiGG, VMH, KEGG or MetaCyc, so a group may be only a fragment of its pathway.

- ATP + Glycerol → ADP + Glycerol 3-phosphate + H+ in the cytosol. Glycerol kinase (EC 2.7.1.30), encoded by glpK.
- Acetaldehyde + Glyceraldehyde 3-phosphate → 2-Deoxy-D-ribose 5-phosphate in the cytosol. Deoxyribose-phosphate aldolase (EC 4.1.2.4), encoded by deoC.
- 2-Deoxy-D-ribose 5-phosphate → 2-Deoxy-D-ribose 1-phosphate in the cytosol. Phosphopentomutase 2 (deoxyribose) (EC 5.4.2.7), encoded by deoB.
- Alpha-D-Ribose 5-phosphate → Alpha-D-Ribose 1-phosphate in the cytosol. Phosphopentomutase (EC 5.4.2.7, 5.4.2.2), encoded by deoB.
- ATP + D-Fructose 1-phosphate → ADP + D-Fructose 1,6-bisphosphate + H+ in the cytosol. Fructose-1-phosphate kinase (EC 2.7.1.56), encoded by fruK. Closed in the default model.
- D-Glucose 6-phosphate → D-Glucose 1-phosphate in the cytosol. Phosphoglucomutase (EC 5.4.2.2, 5.4.2.8, 5.4.2.5), encoded by glmM.